Glycolysis/gluconeogenesis in Streptococcus agalactiae GB00963
Subsystem of AGORA2 Streptococcus agalactiae GB00963, a genome-scale metabolic model of Streptococcus agalactiae GB00963, version 2.01. It holds 32 reactions and 46 genes.

- H2O + Salicin 6-phosphate → 2-(Hydroxymethyl)phenol + D-Glucose 6-phosphate in the cytosol. 6-phospho-beta-glucosidase (EC 3.2.1.86), encoded by SAG0372_RS0100910 or WP_000151867.1 or SAG0372_RS0102045 or WP_000989484.1.
- D-Glucose 6-phosphate ⇌ beta-D-glucose 6-phosphate in the cytosol. alpha-D-Glucose 6-phosphate ketol-isomerase (EC 5.3.1.9), encoded by QOR44_RS02235 [WP_000148892.1] or SAG0372_RS0109945.
- beta-D-glucose 6-phosphate ⇌ D-Fructose 6-phosphate in the cytosol. beta-D-Glucose 6-phosphate ketol-isomerase (EC 5.3.1.9), encoded by SAG0372_RS0109945 or QOR44_RS02235 [WP_000148892.1].
- ATP + D-Fructose 6-phosphate → ADP + D-Fructose 1,6-bisphosphate + H+ in the cytosol. Phosphofructokinase (EC 2.7.1.11), encoded by 1154963.3.33_22.peg.
- D-Fructose 1,6-bisphosphate ⇌ Dihydroxyacetone phosphate + Glyceraldehyde 3-phosphate in the cytosol. Fructose-Bisphosphate Aldolase (EC 4.1.2.13), encoded by 1154963.3.638_5.peg.
- Dihydroxyacetone phosphate ⇌ Glyceraldehyde 3-phosphate in the cytosol. Triose-Phosphate Isomerase (EC 5.3.1.1), encoded by 1154963.3.433_45.peg.
- Glyceraldehyde 3-phosphate + H2O + NADP+ → 3-Phospho-D-glycerate + 2 H+ + NADPH in the cytosol. glyceraldehyde-3-phosphate dehydrogenase (NADP+) irreversible, encoded by SAG0372_RS0101890.
- 3-Phospho-D-glycerate + ATP ⇌ 3-Phospho-D-glyceroyl phosphate + ADP in the cytosol. Phosphoglycerate Kinase (EC 2.7.2.3), encoded by 1154963.3.1077_30.peg.
- Glyceraldehyde 3-phosphate + NAD+ + phosphate ⇌ 3-Phospho-D-glyceroyl phosphate + H+ + NADH in the cytosol. Glyceraldehyde-3-Phosphate Dehydrogenase (EC 1.2.1.12, 1.2.1.59), no gene assigned.
- Glyceraldehyde 3-phosphate + NADP+ + phosphate ⇌ 3-Phospho-D-glyceroyl phosphate + H+ + NADPH in the cytosol. D-Glyceraldehyde-3-phosphate:NADP+ oxidoreductase(phosphorylating) (EC 1.2.1.13, 1.2.1.59), encoded by 1154963.3.373_12.peg.
- D-Glycerate 2-phosphate ⇌ 3-Phospho-D-glycerate in the cytosol. Phosphoglycerate Mutase (EC 5.4.2.1, 5.4.2.11, 5.4.2.12), encoded by 1154963.3.432_33.peg.
- D-Fructose 1,6-bisphosphate + H2O → D-Fructose 6-phosphate + phosphate in the cytosol. Fructose-Bisphosphatase (EC 3.1.3.11), encoded by 1154963.3.1848_9.peg.
- D-Glucose 6-phosphate ⇌ D-Fructose 6-phosphate in the cytosol. Glucose-6-Phosphate Isomerase (EC 5.3.1.9), encoded by 1154963.3.1956_27.peg.
- D-Glucose 1-phosphate ⇌ D-Glucose 6-phosphate in the cytosol. Phosphoglucomutase (EC 5.4.2.2, 5.4.2.5, 5.4.2.8), encoded by WP_000222549.1 or SAG0372_RS0100735 or WP_001106849.1.
- H2O + Salicin 6-phosphate → 2-(Hydroxymethyl)phenol + beta-D-glucose 6-phosphate in the cytosol. Salicin 6 phosphate glucohydrolase (EC 3.2.1.86), encoded by (WP_000989484.1 or SAG0372_RS0102045 or WP_000151867.1 or SAG0372_RS0100910) or (WP_000989484.1 or SAG0372_RS0100910 or SAG0372_RS0102045 or WP_000151867.1).
- Arbutin 6-phosphate + H2O → D-Glucose 6-phosphate + Hydroquinone in the cytosol. Arbutin 6-phosphate glucohydrolase (EC 3.2.1.86), encoded by SAG0372_RS0102045 or WP_000151867.1 or SAG0372_RS0100910 or WP_000989484.1.
- Arbutin 6-phosphate + H2O → beta-D-glucose 6-phosphate + Hydroquinone in the cytosol. Arbutin 6-phosphate glucohydrolase (EC 3.2.1.86), encoded by (WP_000989484.1 or SAG0372_RS0100910 or WP_000151867.1 or SAG0372_RS0102045) or (WP_000151867.1 or SAG0372_RS0102045 or SAG0372_RS0100910 or WP_000989484.1).
- Acetate + ATP + CoA → Acetyl-CoA + AMP + Diphosphate in the cytosol. Acetyl Coenzyme A Synthetase (EC 6.2.1.1), no gene assigned.
- S-Acetyldihydrolipoamide + CoA ⇌ Acetyl-CoA + dihydrolipoamide in the cytosol. pyruvate dehydrogenase (dihydrolipoamide) reversible (EC 2.3.1.12), encoded by SAG0372_RS0101605.
- dihydrolipoamide + NAD+ → H+ + lipoamide + NADH in the cytosol. pyruvate dehydrogenase (dihydrolipoamide dehydrogenase) (EC 1.8.1.4), encoded by SAG0372_RS0101600 or SAG0372_RS0108430.
- Ethanol + NAD+ ⇌ Acetaldehyde + H+ + NADH in the cytosol. alcohol dehydrogenase (ethanol) (EC 1.1.1.1, 1.1.1.71), encoded by (SAG0372_RS0104100 or QOR44_RS07990 [WP_001200719.1] or SAG0372_RS0104095) or (SAG0372_RS0104095 or QOR44_RS07990 [WP_001200719.1] or SAG0372_RS0104100).
- 6-Phospho-beta-D-glucosyl-(1,4)-D-glucose + H2O → D-Glucose 6-phosphate + D-glucose in the cytosol. 6-phospho-beta-glucosidase (EC 3.2.1.86), encoded by (WP_000989484.1 or SAG0372_RS0102045 or WP_000151867.1 or SAG0372_RS0100910) or (WP_000151867.1 or SAG0372_RS0102045 or SAG0372_RS0100910 or WP_000989484.1).
- beta D-glucose ⇌ D-glucose in the cytosol. aldose 1-epimerase (glucose), reversible (EC 5.1.3.3), encoded by SAG0372_RS0108745 or QOR44_RS02455 [WP_000119699.1].
- ATP + D-glucose → ADP + D-Glucose 6-phosphate + H+ in the cytosol. Hexokinase (D-Glucose:ATP) (EC 2.7.1.1, 2.7.1.2), encoded by QOR44_RS02610 [WP_000038547.1] or SAG0372_RS0108905.
- D-Glycerate 2-phosphate ⇌ H2O + Phosphoenolpyruvate in the cytosol. Enolase (EC 4.2.1.11), encoded by 1154963.3.1554_3.peg.
- ADP + H+ + Phosphoenolpyruvate → ATP + Pyruvate in the cytosol. Pyruvate Kinase (EC 2.7.1.40), encoded by 1154963.3.34_36.peg.
- L-lactate + NAD+ ⇌ H+ + NADH + Pyruvate in the cytosol. L-Lactate Dehydrogenase (EC 1.1.1.27), encoded by (QOR44_RS04470 [WP_000127487.1] or SAG0372_RS0103230 or WP_000197055.1 or SAG0372_RS0100255) or (SAG0372_RS0103230 or QOR44_RS04470 [WP_000127487.1] or SAG0372_RS0100255 or WP_000197055.1).
- ATP + phosphate + Pyruvate → AMP + H+ + Phosphoenolpyruvate + Diphosphate in the cytosol. Pyruvate,phosphate dikinase. (EC 2.7.9.1), encoded by SAG0372_RS0105070 or WP_000448265.1.
- ATP + D-Fructose 1-phosphate → ADP + D-Fructose 1,6-bisphosphate + H+ in the cytosol. fructose-1-phosphate kinase (EC 2.7.1.56), encoded by (WP_001879117.1 or SAG0372_RS0105690) and (SAG0372_RS0107180 or WP_000640758.1).
- ATP + D-Glucose 1-phosphate + H+ → ADP alpha-D-glucoside(2-) + Diphosphate in the cytosol. glucose-1-phosphate adenylyltransferase (EC 2.7.7.27), encoded by unknown gene and (WP_000787243.1 or SAG0372_RS0101735).
- ATP + beta D-glucose → ADP + beta-D-glucose 6-phosphate + H+ in the cytosol. ATPD-glucose 6-phosphotransferase (EC 2.7.1.1), encoded by QOR44_RS02610 [WP_000038547.1] or SAG0372_RS0108905.
- ATP + D-Tagatose 6-phosphate → ADP + H+ + D-Tagatose 1,6-biphosphate in the cytosol. Phosphofructokinase (EC 2.7.1.11), encoded by ((SAG0372_RS0105690 or WP_001879117.1) and (WP_000640758.1 or SAG0372_RS0107180)) or (SAG0372_RS0100170 or WP_000820830.1) or SAG0372_RS0105940 or WP_000688169.1.